One subsystem of Path2Models BMID000000140515, a genome-scale metabolic model of Clostridium perfringens (strain ATCC 13124 / NCTC 8237 / Type A): 4 reactions and 16 genes.
The model assigns no subsystems; reactions are grouped by the KEGG pathway of their KEGG reaction, so a group may be only a fragment of its pathway. Arrows are two-way because the pipeline did not curate directions.

reaction | equation | compartment | EC | gene rule | PMID
dTDP-6-deoxy-L-talose:NADP+ 4-oxidoreductase | H(+) + dTDP-4-dehydro-6-deoxy-L-mannose(2-) + NADPH <-> NADP(+) + dTDP-6-deoxy-beta-L-mannose | intracellular | 1.1.1.133, 1.1.1.134 | CPF_0481 or CPF_0599 or MetaCyc_GHAW_496_MONOMER or MetaCyc_GHAW_617_MONOMER | -
dTDP-4-dehydro-6-deoxy-D-glucose 3,5-epimerase | dTDP-4-dehydro-6-deoxy-L-mannose(2-) <-> dTDP-4-dehydro-6-deoxy-alpha-D-glucose | intracellular | 5.1.3.13 | CPF_0480 or CPF_0598 or MetaCyc_GHAW_495_MONOMER or MetaCyc_GHAW_616_MONOMER | -
dTDPglucose 4,6-hydro-lyase | H2O + dTDP-4-dehydro-6-deoxy-alpha-D-glucose <-> dTDP-alpha-D-glucose | intracellular | 4.2.1.46 | CPF_0482 or CPF_0600 or MetaCyc_GHAW_497_MONOMER or MetaCyc_GHAW_618_MONOMER | -
dTTP:alpha-D-glucose-1-phosphate thymidylyltransferase | H(+) + diphosphate(3-) + dTDP-alpha-D-glucose <-> H(+) + dTTP(3-) + alpha-D-glucose 1-phosphate(2-) | intracellular | 2.7.7.24, 2.7.7.33 | CPF_0479 or CPF_0597 or MetaCyc_GHAW_494_MONOMER or MetaCyc_GHAW_615_MONOMER | -

Subsystem: Polyketide sugar unit biosynthesis